One subsystem of Linum_usitatissimum_SEED_model (dengxiao01/model_contorl), a genome-scale metabolic model of Linum usitatissimum: 5 reactions and 11 genes.
The model file names no subsystems; reactions are grouped by the subsystem or pathway that their identifiers have in BiGG, VMH, KEGG or MetaCyc, so a group may be only a fragment of its pathway.

reaction | equation | compartment | EC | gene rule | PMID
LL-2,6-Diaminoheptanedioate 2-epimerase | LL-2,6-Diaminopimelate <=> meso-2,6-Diaminopimelate | stroma_0 | 5.1.1.7 | Lus10025303 | -
meso 2 6 diaminoheptanedioate carboxy lyase L lysine forming d0 | H+ + meso-2,6-Diaminopimelate => CO2 + L-Lysine | stroma_0 | 4.1.1.20 | Lus10040433 or Lus10023548 or Lus10042305 | -
LL-2,6-diaminoheptanedioate:2-oxoglutarate aminotransferase | 2-Oxoglutarate + LL-2,6-Diaminopimelate <=> H2O + L-Glutamate + H+ + tetrahydrodipicolinate | stroma_0 | 2.6.1.83 | Lus10010748 or Lus10035646 or Lus10020959 | -
2,3,4,5-Tetrahydrodipicolinate:NAD+ oxidoreductase | NAD + tetrahydrodipicolinate <=> NADH + H+ + Dihydrodipicolinate | stroma_0 | 1.3.1.26 | Lus10027421 or Lus10024047 or Lus10041701 or Lus10005771 | -
2,3,4,5-Tetrahydrodipicolinate:NADP+ oxidoreductase | NADP + tetrahydrodipicolinate <=> NADPH + H+ + Dihydrodipicolinate | stroma_0 | 1.3.1.26 | Lus10027421 or Lus10024047 or Lus10041701 or Lus10005771 | -

Genes: Lus10040433, Lus10023548, Lus10042305, Lus10025303, Lus10027421, Lus10024047, Lus10041701, Lus10005771, Lus10010748, Lus10035646, Lus10020959

Subsystem: Lysine biosynthesis